Carbon metabolism - Hymenobacter sp. APR13
KEGG pathway hym01200
Organism: Hymenobacter sp. APR13 (Prokaryotes > Bacteria > Bacteroidota > Hymenobacter)
The steps and any description are KEGG's general ones. This genome's genes are matched to them by orthology.
Class: Pathway map

Carbon metabolism is the most basic aspect of life. This map presents an overall view of central carbon metabolism, where the number of carbons is shown for each compound denoted by a circle, excluding a cofactor (CoA, CoM, THF, or THMPT) that is replaced by an asterisk. The map contains carbon utilization pathways of glycolysis (map00010), pentose phosphate pathway (map00030), and citrate cycle (map00020), and six known carbon fixation pathways (map00710 and map00720) as well as some pathways of methane metabolism (map00680). The six carbon fixation pathways are: (1) reductive pentose phosphate cycle (Calvin cycle) in plants and cyanobacteria that perform oxygenic photosynthesis, (2) reductive citrate cycle in photosynthetic green sulfur bacteria and some chemolithoautotrophs, (3) 3-hydroxypropionate bi-cycle in photosynthetic green nonsulfur bacteria, two variants of 4-hydroxybutyrate pathways in Crenarchaeota called (4) hydroxypropionate-hydroxybutyrate cycle and (5) dicarboxylate-hydroxybutyrate cycle, and (6) reductive acetyl-CoA pathway in methanogenic bacteria.

## Citrate cycle (TCA cycle, Krebs cycle) (module M00009, complete in this genome)
1) Acetyl-CoA + Oxaloacetate <=> Citrate. Citrate + CoA <=> Acetyl-CoA + H2O + Oxaloacetate (R00351, EC 2.3.3.1). Catalysed by citrate synthase: gltA (N008_18610).
2) Citrate => Isocitrate. Citrate <=> cis-Aconitate + H2O (R01325, EC 4.2.1.3). Catalysed by aconitate hydratase A / 2-methylisocitrate dehydratase: N008_01985. Then: Isocitrate <=> cis-Aconitate + H2O (R01900, EC 4.2.1.3). Catalysed by aconitate hydratase A / 2-methylisocitrate dehydratase: N008_01985. Alternatively: Citrate <=> Isocitrate (R01324, EC 4.2.1.3). Catalysed by aconitate hydratase A / 2-methylisocitrate dehydratase: N008_01985.
3) Isocitrate => 2-Oxoglutarate. Isocitrate + NADP+ <=> Oxalosuccinate + NADPH + H+ (R01899, EC 1.1.1.42). Catalysed by isocitrate dehydrogenase: N008_04915, N008_05690. Then: Oxalosuccinate <=> 2-Oxoglutarate + CO2 (R00268, EC 1.1.1.42). Catalysed by isocitrate dehydrogenase: N008_04915, N008_05690. Alternatively: Isocitrate + NADP+ <=> 2-Oxoglutarate + CO2 + NADPH + H+ (R00267, EC 1.1.1.42). Catalysed by isocitrate dehydrogenase: N008_04915, N008_05690. Alternatively: Isocitrate + NAD+ <=> 2-Oxoglutarate + CO2 + NADH + H+ (R00709, EC 1.1.1.41). Catalysed by isocitrate dehydrogenase (NAD+): N008_07720.
4) 2-Oxoglutarate + Enzyme N6-(lipoyl)lysine => [Dihydrolipoyllysine-residue succinyltransferase] S-succinyldihydrolipoyllysine. 2-Oxoglutarate + Thiamin diphosphate <=> 3-Carboxy-1-hydroxypropyl-ThPP + CO2 (R00621, EC 1.2.4.2). Catalysed by 2-oxoglutarate dehydrogenase E1 component: N008_10005. Then: 3-Carboxy-1-hydroxypropyl-ThPP + Enzyme N6-(lipoyl)lysine <=> [Dihydrolipoyllysine-residue succinyltransferase] S-succinyldihydrolipoyllysine + Thiamin diphosphate (R03316, EC 1.2.4.2). Catalysed by 2-oxoglutarate dehydrogenase E1 component: N008_10005. Alternatively: 2-Oxoglutarate + Enzyme N6-(lipoyl)lysine <=> [Dihydrolipoyllysine-residue succinyltransferase] S-succinyldihydrolipoyllysine + CO2 (R01700, EC 1.2.4.2). Catalysed by 2-oxoglutarate dehydrogenase E1 component: N008_10005.
5) [Dihydrolipoyllysine-residue succinyltransferase] S-succinyldihydrolipoyllysine => Succinyl-CoA + Enzyme N6-(dihydrolipoyl)lysine. Succinyl-CoA + Enzyme N6-(dihydrolipoyl)lysine <=> CoA + [Dihydrolipoyllysine-residue succinyltransferase] S-succinyldihydrolipoyllysine (R02570, EC 2.3.1.61). Catalysed by 2-oxoglutarate dehydrogenase E2 component (dihydrolipoamide succinyltransferase): N008_00750, N008_10010.
6) Enzyme N6-(dihydrolipoyl)lysine => Enzyme N6-(lipoyl)lysine. Enzyme N6-(dihydrolipoyl)lysine + NAD+ <=> Enzyme N6-(lipoyl)lysine + NADH + H+ (R07618, EC 1.8.1.4). Catalysed by dihydrolipoyl dehydrogenase: N008_02885, N008_10060, N008_21590.
7) Succinyl-CoA <=> Succinate. ATP + Succinate + CoA <=> ADP + Orthophosphate + Succinyl-CoA (R00405, EC 6.2.1.5). Catalysed by succinyl-CoA synthetase alpha subunit: N008_04790; succinyl-CoA synthetase beta subunit: sucC (N008_01770).
8) Succinate <=> Fumarate. Quinone + Succinate <=> Hydroquinone + Fumarate (R02164, EC 1.3.5.1). Catalysed by succinate dehydrogenase flavoprotein subunit: sdhA (N008_02045); succinate dehydrogenase iron-sulfur subunit: N008_02050; succinate dehydrogenase cytochrome b subunit: N008_02040.
9) Fumarate <=> (S)-Malate. (S)-Malate <=> Fumarate + H2O (R01082, EC 4.2.1.2). Catalysed by fumarate hydratase, class II: N008_08645.
10) (S)-Malate => Oxaloacetate. (S)-Malate + NAD+ <=> Oxaloacetate + NADH + H+ (R00342, EC 1.1.1.37). Catalysed by malate dehydrogenase: N008_03740. Alternatively: (S)-Malate + Quinone <=> Oxaloacetate + Hydroquinone (R00361, EC 1.1.5.4). Catalysed by malate dehydrogenase (quinone): N008_01235.

## Pentose phosphate pathway, non-oxidative phase, fructose-6P => ribose-5P (module M00007, complete in this genome)
1) D-Fructose 6-phosphate + D-Glyceraldehyde 3-phosphate <=> D-Erythrose 4-phosphate + D-Xylulose 5-phosphate (R01067, EC 2.2.1.1). Catalysed by transketolase: N008_15815, N008_15830.
2) D-Erythrose 4-phosphate + D-Fructose 6-phosphate <=> Sedoheptulose 7-phosphate + D-Glyceraldehyde 3-phosphate. Sedoheptulose 7-phosphate + D-Glyceraldehyde 3-phosphate <=> D-Erythrose 4-phosphate + D-Fructose 6-phosphate (R08575, EC 2.2.1.2). Catalysed by transaldolase: N008_00325.
3) Sedoheptulose 7-phosphate + D-Glyceraldehyde 3-phosphate <=> D-Ribose 5-phosphate + D-Xylulose 5-phosphate (R01641, EC 2.2.1.1). Catalysed by transketolase: N008_15815, N008_15830.
4) D-Xylulose 5-phosphate <=> D-Ribulose 5-phosphate. D-Ribulose 5-phosphate <=> D-Xylulose 5-phosphate (R01529, EC 5.1.3.1). Catalysed by ribulose-phosphate 3-epimerase: N008_18140.
5) D-Ribulose 5-phosphate <=> D-Ribose 5-phosphate. D-Ribose 5-phosphate <=> D-Ribulose 5-phosphate (R01056, EC 5.3.1.6). Catalysed by ribose 5-phosphate isomerase B: N008_08420.

## Glyoxylate cycle (module M00012, complete in this genome)
1) Acetyl-CoA + Oxaloacetate <=> Citrate. Reaction R00351 (gltA), as in step 1 of module M00009.
2) Citrate => cis-Aconitate. Reaction R01325 (N008_01985), as in step 2 of module M00009.
3) cis-Aconitate => Isocitrate. Reaction R01900 (N008_01985), as in step 2 of module M00009.
4) Isocitrate => Glyoxylate. Isocitrate <=> Succinate + Glyoxylate (R00479, EC 4.1.3.1). Catalysed by isocitrate/methylisocitrate lyase: N008_13290.
5) Acetyl-CoA + Glyoxylate <=> (S)-Malate. (S)-Malate + CoA <=> Acetyl-CoA + H2O + Glyoxylate (R00472, EC 2.3.3.9). Catalysed by malate synthase: N008_13285.
6) (S)-Malate <=> Oxaloacetate. Reaction R00342 (N008_03740), as in step 10 of module M00009.

## Glycine cleavage system (module M00621, complete in this genome)
1) Glycine + Lipoylprotein <=> [Protein]-S8-aminomethyldihydrolipoyllysine + CO2 (R03425, EC 1.4.4.2). Catalysed by glycine cleavage system P protein (glycine dehydrogenase): N008_09935.
2) [Protein]-S8-aminomethyldihydrolipoyllysine + Tetrahydrofolate <=> Dihydrolipoylprotein + 5,10-Methylenetetrahydrofolate + Ammonia (R04125, EC 2.1.2.10). Catalysed by glycine cleavage system T protein (aminomethyltransferase): N008_13240.
3) Dihydrolipoylprotein => Lipoylprotein. Dihydrolipoylprotein + NAD+ <=> Lipoylprotein + NADH + H+ (R03815, EC 1.8.1.4). Catalysed by dihydrolipoyl dehydrogenase: N008_02885, N008_10060, N008_21590.
4) From the substrate of step 2: Glycine + Tetrahydrofolate => Ammonia + 5,10-Methylenetetrahydrofolate. Glycine + Tetrahydrofolate + NAD+ <=> 5,10-Methylenetetrahydrofolate + Ammonia + CO2 + NADH + H+ (R01221, EC 1.4.1.27). Catalysed by glycine cleavage system P protein (glycine dehydrogenase): N008_09935; dihydrolipoyl dehydrogenase: N008_02885, N008_10060, N008_21590; glycine cleavage system T protein (aminomethyltransferase): N008_13240; glycine cleavage system H protein: N008_10545.

## Cysteine biosynthesis, serine => cysteine (module M00021, complete in this genome)
1) L-Serine => O-Acetyl-L-serine. L-Serine + Acetyl-CoA <=> O-Acetyl-L-serine + CoA (R00586, EC 2.3.1.30). Catalysed by serine O-acetyltransferase: N008_04035.
2) O-Acetyl-L-serine + Hydrogen sulfide => L-Cysteine. O-Acetyl-L-serine + Hydrogen sulfide <=> L-Cysteine + Acetate (R00897, EC 2.5.1.47). Catalysed by cysteine synthase: N008_04040.

## Phosphate acetyltransferase-acetate kinase pathway, acetyl-CoA => acetate (module M00579, complete in this genome)
1) Acetyl-CoA <=> Acetyl phosphate. Acetyl-CoA + Orthophosphate <=> CoA + Acetyl phosphate (R00230, EC 2.3.1.8). Catalysed by phosphate acetyltransferase: N008_02915.
2) Acetyl phosphate <=> Acetate. ATP + Acetate <=> ADP + Acetyl phosphate (R00315, EC 2.7.2.1). Catalysed by acetate kinase: N008_02925.

## Reductive pentose phosphate cycle (Calvin cycle) (module M00165, partly present)
1) CO2 + D-Ribulose 1,5-bisphosphate => 3-Phospho-D-glycerate. Reaction R00024. No gene is listed for this step.
2) 3-Phospho-D-glycerate <=> 3-Phospho-D-glyceroyl phosphate. Reaction R01512. No gene is listed for this step.
3) 3-Phospho-D-glyceroyl phosphate <=> D-Glyceraldehyde 3-phosphate. D-Glyceraldehyde 3-phosphate + Orthophosphate + NAD+ <=> 3-Phospho-D-glyceroyl phosphate + NADH + H+ (R01061, EC 1.2.1.12). Catalysed by glyceraldehyde 3-phosphate dehydrogenase (phosphorylating): gapA (N008_16095).
4) D-Glyceraldehyde 3-phosphate <=> Glycerone phosphate (R01015, EC 5.3.1.1). Catalysed by triosephosphate isomerase (TIM): N008_10745.
5) D-Glyceraldehyde 3-phosphate + Glycerone phosphate <=> D-Fructose 1,6-bisphosphate. D-Fructose 1,6-bisphosphate <=> Glycerone phosphate + D-Glyceraldehyde 3-phosphate (R01068, EC 4.1.2.13). Catalysed by fructose-bisphosphate aldolase, class II: N008_07755; fructose-bisphosphate aldolase, class I: N008_12495.
6) D-Fructose 1,6-bisphosphate => D-Fructose 6-phosphate. D-Fructose 1,6-bisphosphate + H2O <=> D-Fructose 6-phosphate + Orthophosphate (R00762, EC 3.1.3.11). Catalysed by fructose-1,6-bisphosphatase I: N008_19280.
7) D-Fructose 6-phosphate + D-Glyceraldehyde 3-phosphate <=> D-Erythrose 4-phosphate + D-Xylulose 5-phosphate. Reaction R01067 (N008_15815, N008_15830), as in step 1 of module M00007.
8) D-Erythrose 4-phosphate + Glycerone phosphate => Sedoheptulose 1,7-bisphosphate. Sedoheptulose 1,7-bisphosphate <=> Glycerone phosphate + D-Erythrose 4-phosphate (R01829, EC 4.1.2.13). Catalysed by fructose-bisphosphate aldolase, class II: N008_07755; fructose-bisphosphate aldolase, class I: N008_12495.
9) From the product of step 7: D-Erythrose 4-phosphate + D-Fructose 6-phosphate <=> Sedoheptulose 7-phosphate + D-Glyceraldehyde 3-phosphate. Reaction R08575 (N008_00325), as in step 2 of module M00007.
10) From the product of step 8: Sedoheptulose 1,7-bisphosphate => Sedoheptulose 7-phosphate. Reaction R01845. No gene is listed for this step.
11) Sedoheptulose 7-phosphate + D-Glyceraldehyde 3-phosphate <=> D-Ribose 5-phosphate + D-Xylulose 5-phosphate. Reaction R01641 (N008_15815, N008_15830), as in step 3 of module M00007.
12) D-Ribose 5-phosphate <=> D-Ribulose 5-phosphate. Reaction R01056 (N008_08420), as in step 5 of module M00007.
13) From the product of step 11: D-Xylulose 5-phosphate <=> D-Ribulose 5-phosphate. Reaction R01529 (N008_18140), as in step 4 of module M00007.
14) D-Ribulose 5-phosphate => D-Ribulose 1,5-bisphosphate. Reaction R01523. No gene is listed for this step.

## Pentose phosphate pathway (Pentose phosphate cycle) (module M00004, partly present)
1) beta-D-Glucose 6-phosphate => D-Glucono-1,5-lactone 6-phosphate. Reaction R02736 or R10907. No gene is listed for this step.
2) D-Glucono-1,5-lactone 6-phosphate => 6-Phospho-D-gluconate. D-Glucono-1,5-lactone 6-phosphate + H2O <=> 6-Phospho-D-gluconate (R02035, EC 3.1.1.31). Catalysed by 6-phosphogluconolactonase: N008_16995.
3) 6-Phospho-D-gluconate => D-Ribulose 5-phosphate. Reaction R01528 or R10221. No gene is listed for this step.
4) D-Ribulose 5-phosphate <=> D-Xylulose 5-phosphate. Reaction R01529 (N008_18140), as in step 4 of module M00007.
5) From the product of step 3: D-Ribulose 5-phosphate <=> D-Ribose 5-phosphate. Reaction R01056 (N008_08420), as in step 5 of module M00007.
6) D-Ribose 5-phosphate + D-Xylulose 5-phosphate <=> Sedoheptulose 7-phosphate + D-Glyceraldehyde 3-phosphate. Reaction R01641 (N008_15815, N008_15830), as in step 3 of module M00007.
7) Sedoheptulose 7-phosphate + D-Glyceraldehyde 3-phosphate <=> D-Erythrose 4-phosphate + D-Fructose 6-phosphate. Reaction R08575 (N008_00325), as in step 2 of module M00007.
8) D-Erythrose 4-phosphate + D-Xylulose 5-phosphate <=> D-Fructose 6-phosphate + D-Glyceraldehyde 3-phosphate. Reaction R01067 (N008_15815, N008_15830), as in step 1 of module M00007.
9) D-Fructose 6-phosphate <=> alpha-D-Glucose 6-phosphate. alpha-D-Glucose 6-phosphate <=> D-Fructose 6-phosphate (R13199, EC 5.3.1.9). Catalysed by glucose-6-phosphate isomerase: N008_13115.
10) alpha-D-Glucose 6-phosphate <=> beta-D-Glucose 6-phosphate (R02739, EC 5.3.1.9). Catalysed by glucose-6-phosphate isomerase: N008_13115.

## Glycolysis (Embden-Meyerhof pathway), glucose => pyruvate (module M00001, partly present)
1) alpha-D-Glucose => alpha-D-Glucose 6-phosphate. Reaction R01786 or R02189 or R09085. No gene is listed for this step.
2) alpha-D-Glucose 6-phosphate <=> D-Fructose 6-phosphate. Reaction R13199 (N008_13115), as in step 9 of module M00004.
3) D-Fructose 6-phosphate => D-Fructose 1,6-bisphosphate. ATP + D-Fructose 6-phosphate <=> ADP + D-Fructose 1,6-bisphosphate (R00756, EC 2.7.1.11). Catalysed by 6-phosphofructokinase 1: N008_15755.
4) D-Fructose 1,6-bisphosphate <=> Glycerone phosphate + D-Glyceraldehyde 3-phosphate. Reaction R01068 (N008_07755, N008_12495), as in step 5 of module M00165.
5) Glycerone phosphate <=> D-Glyceraldehyde 3-phosphate. Reaction R01015 (N008_10745), as in step 4 of module M00165.
6) D-Glyceraldehyde 3-phosphate <=> 3-Phospho-D-glyceroyl phosphate. Reaction R01061 (gapA), as in step 3 of module M00165.
7) 3-Phospho-D-glyceroyl phosphate <=> 3-Phospho-D-glycerate. Reaction R01512. No gene is listed for this step.
8) 3-Phospho-D-glycerate <=> 2-Phospho-D-glycerate. 2-Phospho-D-glycerate <=> 3-Phospho-D-glycerate (R01518, EC 5.4.2.12). Catalysed by 2,3-bisphosphoglycerate-independent phosphoglycerate mutase: N008_08780.
9) 2-Phospho-D-glycerate <=> Phosphoenolpyruvate. 2-Phospho-D-glycerate <=> Phosphoenolpyruvate + H2O (R00658, EC 4.2.1.11). Catalysed by enolase 1/2/3: eno (N008_11505).
10) Phosphoenolpyruvate => Pyruvate. Reaction R00200. No gene is listed for this step.

## Propanoyl-CoA metabolism, propanoyl-CoA => succinyl-CoA (module M00741, partly present)
1) Propanoyl-CoA => (S)-Methylmalonyl-CoA. ATP + Propanoyl-CoA + HCO3- <=> ADP + Orthophosphate + (S)-Methylmalonyl-CoA (R01859, EC 6.4.1.3). Catalysed by propionyl-CoA carboxylase beta subunit: N008_03495.
2) (S)-Methylmalonyl-CoA => (R)-Methylmalonyl-CoA. (R)-Methylmalonyl-CoA <=> (S)-Methylmalonyl-CoA (R02765, EC 5.1.99.1). Catalysed by methylmalonyl-CoA/ethylmalonyl-CoA epimerase: N008_15195.
3) (R)-Methylmalonyl-CoA <=> Succinyl-CoA (R00833, EC 5.4.99.2). Catalysed by methylmalonyl-CoA mutase: N008_13035, N008_13040.

## Serine biosynthesis, glycerate-3P => serine (module M00020, partly present)
1) 3-Phospho-D-glycerate => 3-Phosphonooxypyruvate. 3-Phospho-D-glycerate + NAD+ <=> 3-Phosphonooxypyruvate + NADH + H+ (R01513, EC 1.1.1.95). Catalysed by D-3-phosphoglycerate dehydrogenase / 2-oxoglutarate reductase: N008_13775, N008_19595.
2) 3-Phosphonooxypyruvate => O-Phospho-L-serine. O-Phospho-L-serine + 2-Oxoglutarate <=> 3-Phosphonooxypyruvate + L-Glutamate (R04173, EC 2.6.1.52). Catalysed by phosphoserine aminotransferase: N008_00860.
3) O-Phospho-L-serine => L-Serine. Reaction R00582. No gene is listed for this step.

## Further reactions
  Acetyl-CoA => Malonyl-CoA. ATP + Acetyl-CoA + HCO3- <=> ADP + Orthophosphate + Malonyl-CoA (R00742, EC 6.4.1.2). Catalysed by acetyl-CoA carboxylase, biotin carboxylase subunit: N008_18265, N008_19655; acetyl-CoA carboxylase carboxyl transferase subunit alpha: N008_16665; acetyl-CoA carboxylase carboxyl transferase subunit beta: N008_12500; acetyl-CoA carboxylase biotin carboxyl carrier protein: N008_19650.
  Crotonoyl-CoA <=> (S)-3-Hydroxybutanoyl-CoA. (S)-3-Hydroxybutanoyl-CoA <=> Crotonoyl-CoA + H2O (R03026, EC 4.2.1.150). Catalysed by short-chain-enoyl-CoA hydratase: N008_05830.
  (S)-3-Hydroxybutanoyl-CoA <=> Acetoacetyl-CoA. (S)-3-Hydroxybutanoyl-CoA + NAD+ <=> Acetoacetyl-CoA + NADH + H+ (R01975, EC 1.1.1.35). Catalysed by 3-hydroxyacyl-CoA dehydrogenase: N008_06015.
  Acetoacetyl-CoA <=> Acetyl-CoA. 2 Acetyl-CoA <=> CoA + Acetoacetyl-CoA (R00238, EC 2.3.1.9). Catalysed by acetyl-CoA C-acetyltransferase: N008_19820.
  (2S)-Ethylmalonyl-CoA <=> (2R)-Ethylmalonyl-CoA (R09979, EC 5.1.99.1). Catalysed by methylmalonyl-CoA/ethylmalonyl-CoA epimerase: N008_15195.
  Pyruvate => Oxaloacetate. ATP + Pyruvate + HCO3- <=> ADP + Orthophosphate + Oxaloacetate (R00344, EC 6.4.1.1). Catalysed by pyruvate carboxylase: N008_00525.
  Hydrogen peroxide => Oxygen. 2 Hydrogen peroxide <=> Oxygen + 2 H2O (R00009, EC 1.11.1.6). Catalysed by catalase: N008_17155.
  Glycine => L-Serine. 5,10-Methylenetetrahydrofolate + Glycine + H2O <=> Tetrahydrofolate + L-Serine (R00945, EC 2.1.2.1). Catalysed by glycine hydroxymethyltransferase: N008_08430.
  Coenzyme M 7-mercaptoheptanoylthreonine-phosphate heterodisulfide => Coenzyme B + Coenzyme M. Coenzyme M 7-mercaptoheptanoylthreonine-phosphate heterodisulfide + Dihydromethanophenazine <=> Coenzyme B + Coenzyme M + Methanophenazine (R04540, EC 1.8.98.1). Catalysed by heterodisulfide reductase subunit D: N008_07815.
  Acetate => Acetyl-CoA. ATP + Acetate + CoA <=> AMP + Diphosphate + Acetyl-CoA (R00235, EC 6.2.1.1). Catalysed by acetyl-CoA synthetase: N008_19120.
  10-Formyltetrahydrofolate => 5,10-Methenyltetrahydrofolate. 5,10-Methenyltetrahydrofolate + H2O <=> 10-Formyltetrahydrofolate + H+ (R01655, EC 3.5.4.9). Catalysed by methylenetetrahydrofolate dehydrogenase (NADP+) / methenyltetrahydrofolate cyclohydrolase: N008_18640.
  5,10-Methenyltetrahydrofolate => 5,10-Methylenetetrahydrofolate. 5,10-Methylenetetrahydrofolate + NADP+ <=> 5,10-Methenyltetrahydrofolate + NADPH (R01220, EC 1.5.1.5). Catalysed by methylenetetrahydrofolate dehydrogenase (NADP+) / methenyltetrahydrofolate cyclohydrolase: N008_18640.
  5,10-Methylenetetrahydrofolate => 5-Methyltetrahydrofolate. 5-Methyltetrahydrofolate + NAD+ <=> 5,10-Methylenetetrahydrofolate + NADH + H+ (R07168, EC 1.5.1.54). Catalysed by methylenetetrahydrofolate reductase (NADH): N008_09110.
  2-Dehydro-3-deoxy-6-phospho-D-gluconate <=> D-Glyceraldehyde 3-phosphate + Pyruvate (R05605, EC 4.1.2.14). Catalysed by 2-dehydro-3-deoxyphosphogluconate aldolase / (4S)-4-hydroxy-2-oxoglutarate aldolase: N008_05150.
  Oxaloacetate => Phosphoenolpyruvate. ATP + Oxaloacetate <=> ADP + Phosphoenolpyruvate + CO2 (R00341, EC 4.1.1.49). Catalysed by phosphoenolpyruvate carboxykinase (ATP): N008_16745.
  (S)-Malate <=> Pyruvate + CO2. (S)-Malate + NADP+ <=> Pyruvate + CO2 + NADPH + H+ (R00216, EC 1.1.1.40). Catalysed by malate dehydrogenase (oxaloacetate-decarboxylating)(NADP+): N008_10530.
  D-Ribose 5-phosphate <=> 5-Phospho-alpha-D-ribose 1-diphosphate. ATP + D-Ribose 5-phosphate <=> AMP + 5-Phospho-alpha-D-ribose 1-diphosphate (R01049, EC 2.7.6.1). Catalysed by ribose-phosphate pyrophosphokinase: N008_04390.
  2-Oxoglutarate <=> L-Glutamate. L-Glutamate + NADP+ + H2O <=> 2-Oxoglutarate + Ammonia + NADPH + H+ (R00248, EC 1.4.1.3). Catalysed by glutamate dehydrogenase (NAD(P)+): N008_06000, N008_07585.
  (Z)-But-2-ene-1,2,3-tricarboxylate <=> (2S,3R)-3-Hydroxybutane-1,2,3-tricarboxylate. (2S,3R)-3-Hydroxybutane-1,2,3-tricarboxylate <=> (Z)-But-2-ene-1,2,3-tricarboxylate + H2O (R04425, EC 4.2.1.99). Catalysed by aconitate hydratase A / 2-methylisocitrate dehydratase: N008_01985.
  Pyruvate => Acetyl-CoA. Pyruvate + CoA + NAD+ <=> Acetyl-CoA + CO2 + NADH + H+ (R00209, EC 1.2.1.104). Catalysed by pyruvate dehydrogenase E1 component subunit alpha: N008_08140; pyruvate dehydrogenase E1 component subunit beta: N008_19940; dihydrolipoyl dehydrogenase: N008_02885, N008_10060, N008_21590; pyruvate dehydrogenase E2 component (dihydrolipoyllysine-residue acetyltransferase): N008_14650.
  (S)-3-Hydroxybutanoyl-CoA <=> Acetoacetyl-CoA. (S)-3-Hydroxybutanoyl-CoA + NADP+ <=> Acetoacetyl-CoA + NADPH + H+ (R01976, EC 1.1.1.157). Catalysed by 3-hydroxybutyryl-CoA dehydrogenase: N008_07855, N008_18570.
  2-Oxoglutarate => Succinyl-CoA. 2-Oxoglutarate + CoA + NAD+ <=> Succinyl-CoA + CO2 + NADH + H+ (R08549, EC 1.2.1.105). Catalysed by 2-oxoglutarate dehydrogenase E1 component: N008_10005; dihydrolipoyl dehydrogenase: N008_02885, N008_10060, N008_21590; 2-oxoglutarate dehydrogenase E2 component (dihydrolipoamide succinyltransferase): N008_00750, N008_10010.
  alpha-D-Glucose 6-phosphate <=> beta-D-Fructose 6-phosphate (R02740, EC 5.3.1.9). Catalysed by glucose-6-phosphate isomerase: N008_13115.
  L-Serine => Ammonia + Pyruvate. L-Serine <=> Pyruvate + Ammonia (R00220, EC 4.3.1.17). Catalysed by L-serine dehydratase: N008_06525, N008_17615.
  Formaldehyde => Formate. Formaldehyde + NAD+ + H2O <=> Formate + NADH + H+ (R00604, EC 1.2.1.46). Catalysed by glutathione-independent formaldehyde dehydrogenase: N008_18660.
  Links beta-D-Glucose and D-Glucono-1,5-lactone. beta-D-Glucose + NAD+ <=> D-Glucono-1,5-lactone + NADH + H+ (R01520, EC 1.1.1.47). Catalysed by glucose 1-dehydrogenase: N008_15460.
  Links beta-D-Glucose and D-Glucono-1,5-lactone. beta-D-Glucose + NADP+ <=> D-Glucono-1,5-lactone + NADPH + H+ (R01521, EC 1.1.1.47). Catalysed by glucose 1-dehydrogenase: N008_15460.

## Modules complete in this genome
  Cysteine biosynthesis, serine => cysteine (M00021)
  Citrate cycle, first carbon oxidation, oxaloacetate => 2-oxoglutarate (M00010)
  Citrate cycle, second carbon oxidation, 2-oxoglutarate => oxaloacetate (M00011)
  Glyoxylate cycle (M00012)
  PRPP biosynthesis, ribose-5P => PRPP (M00005)
  Pentose phosphate pathway, non-oxidative phase, fructose-6P => ribose-5P (M00007)
  Citrate cycle (TCA cycle, Krebs cycle) (M00009)
  Glycine cleavage system (M00621)
  Phosphate acetyltransferase-acetate kinase pathway, acetyl-CoA => acetate (M00579)
  Pyruvate oxidation, pyruvate => acetyl-CoA (M00307)
